De Novo Triacylglycerol Biosynthesis TG(20:2(11Z,14Z)/20:4(8Z,11Z,14Z,17Z)/20:5(5Z,8Z,11Z,14Z,17Z)) (SMP0091800, PW092821)

Organism: Rattus norvegicus
Category: Metabolite Pathway / Metabolic

Description:
A triglyceride (TG, triacylglycerol, TAG, or triacylglyceride) is an ester derived from glycerol and three fatty acids. Triglycerides are the main constituents of body fat in humans and other animals, as well as vegetable fat. They are also present in the blood to enable the bidirectional transference of adipose fat and blood glucose from the liver, and are a major component of human skin oils (Wikipedia). De novo biosynthesis of triglycerides is also known as the phosphatidic acid pathway, and it is mainly associated with the liver and adipose tissue. All membrane-localized enzymes are coloured dark green in the image. First, dihydroxyacetone phosphate (or glycerone phosphate) from glycolysis is used by the cytosolic enzyme glycerol-3-phosphate dehydrogenase [NAD(+)] to synthesize sn-glycerol 3-phosphate. Second, the mitochondrial outer membrane enzyme glycerol-3-phosphate acyltransferase esterifies an acyl-group to the sn-1 position of sn-glycerol 3-phosphate to form 1-acyl-sn-glycerol 3-phosphate (lysophosphatidic acid or LPA). The next three steps are localized to the endoplasmic reticulum membrane. The enzyme 1-acyl-sn-glycerol-3-phosphate acyltransferase converts LPA into phosphatidic acid (1,2-diacyl-sn-glycerol 3-phosphate) by esterifying an acyl-group to the sn-2 position of the glycerol backbone. Next, magnesium-dependent phosphatidate phosphatase catalyzes the conversion of phosphatidic acid into diacylglycerol. Last, the enzyme diacylglycerol O-acyltransferase synthesizes triacylglycerol from diacylglycerol and a fatty acyl-CoA.

Proteins:
Glycerol-3-phosphate dehydrogenase [NAD(+)] (Gpd1l, D3ZAP9); Glycerol-3-phosphate acyltransferase 2, mitochondrial (Gpat2, D3ZI76); 1-acylglycerol-3-phosphate O-acyltransferase 1; Lipin 2; Diacylglycerol O-acyltransferase 1 (Dgat1, Q9ERM3)

Metabolites:
Coenzyme A; DG(20:2(11Z,14Z)/20:4(8Z,11Z,14Z,17Z)/0:0); Dihydroxyacetone phosphate; Eicosadienoyl-CoA; Eicosapentaenoyl-CoA; Eicosatetraenoyl-CoA; Glycerol 3-phosphate; Hydrogen Ion; LPA(20:2(11Z,14Z)/0:0); NAD; NADH; PA(20:2(11Z,14Z)/20:4(8Z,11Z,14Z,17Z)); Phosphate; TG(20:2(11Z,14Z)/20:4(8Z,11Z,14Z,17Z)/20:5(5Z,8Z,11Z,14Z,17Z)); Water

Reactions and transport:
1. NADH + Dihydroxyacetone phosphate + Hydrogen Ion => NAD + Glycerol 3-phosphate; catalysed by Glycerol-3-phosphate dehydrogenase [NAD(+)], cytoplasmic (Gpd1l)
2. Eicosadienoyl-CoA + Glycerol 3-phosphate => Coenzyme A + LPA(20:2(11Z,14Z)/0:0); catalysed by Glycerol-3-phosphate acyltransferase 2, mitochondrial (Gpat2)
3. Transport: LPA(20:2(11Z,14Z)/0:0) [Mitochondrial Outer Membrane] => LPA(20:2(11Z,14Z)/0:0) [Endoplasmic Reticulum Membrane]
4. Eicosatetraenoyl-CoA + LPA(20:2(11Z,14Z)/0:0) => Coenzyme A + PA(20:2(11Z,14Z)/20:4(8Z,11Z,14Z,17Z)); catalysed by 1-acylglycerol-3-phosphate O-acyltransferase 1
5. Water + PA(20:2(11Z,14Z)/20:4(8Z,11Z,14Z,17Z)) => DG(20:2(11Z,14Z)/20:4(8Z,11Z,14Z,17Z)/0:0) + Phosphate; catalysed by Lipin 2
6. Eicosapentaenoyl-CoA + DG(20:2(11Z,14Z)/20:4(8Z,11Z,14Z,17Z)/0:0) => Coenzyme A + TG(20:2(11Z,14Z)/20:4(8Z,11Z,14Z,17Z)/20:5(5Z,8Z,11Z,14Z,17Z)); catalysed by Diacylglycerol O-acyltransferase (Dgat1)

Linked pathways:
Glycolysis via Dihydroxyacetone phosphate

References:
PMID 15057822, PMID 22673903